AGORA2 Bifidobacterium longum longum JDM301: Vitamin B6 metabolism
Organism: Bifidobacterium longum longum JDM301
9 reactions and 8 genes.

1. Erythrose 4-phosphate dehydrogenase, EC 1.2.1.72
   D-Erythrose 4-phosphate + H2O + NAD+ <=> 4-Phospho-D-erythronate + 2 H+ + NADH  (cytosol)
   Genes: 759350.3.1215.peg

2. Erythronate 4-phosphate (4per) dehydrogenase, EC 1.1.1.290
   4-Phospho-D-erythronate + NAD+ <=> H+ + NADH + 2-Oxo-3-hydroxy-4-phosphobutanoate  (cytosol)
   Genes: 759350.3.1289_4.peg

3. O-Phospho-4-hydroxy-L-threonine:2-oxoglutarate aminotransferase, EC 2.6.1.52
   L-glutamate + 2-Oxo-3-hydroxy-4-phosphobutanoate <=> 2-Oxoglutarate + O-Phospho-4-hydroxy-L-threonine  (cytosol)
   Genes: 759350.3.1647.peg

4. 4-Hydroxy-L-threonine synthase, EC 4.2.3.1
   H2O + O-Phospho-4-hydroxy-L-threonine => 4-Hydroxy-L-threonine + phosphate  (cytosol)
   Genes: 759350.9.peg.695

5. Pyridoxine biosynthesis glutamine amidotransferase, EC 2.4.2.-
   Glyceraldehyde 3-phosphate + L-glutamine + D-ribulose 5-phosphate(2-) => L-glutamate + 3 H2O + H+ + phosphate + Pyridoxal 5-phosphate  (cytosol)
   Genes: 759350.9.peg.565 or 759350.9.peg.566

6. Pyridoxal 5-Phosphate Phosphatase, EC 3.1.3.74
   H2O + Pyridoxal 5-phosphate => phosphate + Pyridoxal  (cytosol)

7. Pyridoxal Kinase, EC 2.7.1.35
   ATP + Pyridoxal => ADP + H+ + Pyridoxal 5-phosphate  (cytosol)
   Genes: 759350.3.793_11.peg

8. Pyridoxamine Kinase, EC 2.7.1.35
   ATP + Pyridoxamine => ADP + H+ + Pyridoxamine 5-phosphate  (cytosol)
   Genes: 759350.9.peg.819

9. Pyridoxine Kinase, EC 2.7.1.35
   ATP + Pyridoxine => ADP + H+ + Pyridoxine 5-phosphate  (cytosol)
   Genes: 759350.9.peg.819

Genes: 759350.9.peg.695, 759350.3.1215.peg, 759350.3.1647.peg, 759350.3.1289_4.peg, 759350.9.peg.565, 759350.9.peg.566, 759350.9.peg.819, 759350.3.793_11.peg